One subsystem of EMBL GEMs Bradyrhizobium japonicum USDA 6, a genome-scale metabolic model of Bradyrhizobium japonicum USDA 6: 125 reactions and 130 genes.
The model file names no subsystems; reactions are grouped by the subsystem or pathway that their identifiers have in BiGG, VMH, KEGG or MetaCyc, so a group may be only a fragment of its pathway.

reaction | equation | compartment | EC | gene rule | PMID
2-dehydro-D-gluconate reductase (NADH) | H+ + NADH + 2-Dehydro-D-gluconate => D-Gluconate + NAD+ | cytosol | - | WP_014494488.1 or WP_080593927.1 | -
5-dehydro-D-gluconate reductase | 5-Dehydro-D-gluconate + H+ + NADPH <=> D-Gluconate + NADP+ | cytosol | 1.1.1.69 | WP_014494605.1 | -
Gluconokinase | ATP + D-Gluconate => 6-Phospho-D-gluconate + ADP + H+ | cytosol | 2.7.1.12 | WP_014492792.1 | -
2-dehydro-D-gluconate reductase (NADPH) | H+ + NADPH + 2-Dehydro-D-gluconate => D-Gluconate + NADP+ | cytosol | 1.1.1.215 | WP_014494488.1 or WP_080593927.1 | -
2hh24dd hydratase | H2O + 2-Hydroxyhepta-2-4-dienedioate => 2,4-Dihydroxyhept-2-enedioate | cytosol | - | WP_014491473.1 | -
2,4-dihydroxyhept-2-ene-1,7-dioic acid aldolase | 2,4-Dihydroxyhept-2-enedioate => Pyruvate + Succinic semialdehyde | cytosol | 4.1.2.52 | WP_014496844.1 | -
2-dehydro-3-deoxy-6-phosphogalactonate aldolase | 2-Dehydro-3-deoxy-D-galactonate 6-phosphate <=> Glyceraldehyde 3-phosphate + Pyruvate | cytosol | 4.1.2.55 | WP_014492247.1 | -
Methylisocitrate lyase | Methylisocitrate <=> Pyruvate + Succinate | cytosol | 4.1.3.30 | WP_014496730.1 | -
3-oxoacid CoA-transferase (Succinyl-CoA: 3-methylbutanoate) | Succinyl-CoA + 3-Methylbutanoic acid <=> Succinate + Isovaleryl-CoA | cytosol | - | WP_014492762.1 | -
4-methyl-2-oxopentaoate dehydrogenase (ferredoxin) | 4-Methyl-2-oxopentanoate + CoA + Ferredoxin (oxidized form 4:2) <=> CO2 + H+ + Isovaleryl-CoA + Ferredoxin (reduced form 4:2) | cytosol | - | - | -
3-hydroxycinnamate hydroxylase | 3-hydroxycinnamic acid + H+ + NADH + O2 => 2,3-dihydroxicinnamic acid + H2O + NAD+ | cytosol | 1.14.13.127 | WP_014494597.1 | -
2,3-dihydroxycinnamate 1,2-dioxygenase | 2,3-dihydroxicinnamic acid + O2 => H+ + 2-hydroxy-6-ketononatrienedioate | cytosol | 1.13.11.16 | - | -
2-hydroxy-6-ketononotrienedioate hydrolase | H2O + 2-hydroxy-6-ketononatrienedioate => Fumarate + H+ + 2-Oxopent-4-enoate | cytosol | 3.7.1.14 | WP_014494544.1 or WP_014498354.1 or WP_028169665.1 | -
2-oxopent-4-enoate hydratase | H2O + 2-Oxopent-4-enoate => 4-Hydroxy-2-oxopentanoate | cytosol | 4.2.1.80 | WP_014491473.1 or WP_014494001.1 | -
3-(3-hydroxy-phenyl)propionate hydroxylase | 3-(3-hydroxy-phenyl)propionate + H+ + NADH + O2 => 3-(2,3-Dihydroxyphenyl)propanoate + H2O + NAD+ | cytosol | 1.14.13.127 | WP_014494597.1 | -
2,3-dihydroxypheylpropionate 1,2-dioxygenase | 3-(2,3-Dihydroxyphenyl)propanoate + O2 => H+ + 2-Hydroxy-6-oxonona-2,4-diene-1,9-dioate | cytosol | 1.13.11.16 | - | -
2-hydroxy-6-ketonona-2,4-dienedioic acid hydrolase | H2O + 2-Hydroxy-6-oxonona-2,4-diene-1,9-dioate => H+ + 2-Oxopent-4-enoate + Succinate | cytosol | 3.7.1.14 | WP_014494544.1 or WP_014498354.1 or WP_028169665.1 | -
Arabinose-5-phosphate isomerase | D-Ribulose 5-phosphate <=> D-Arabinose 5-phosphate | cytosol | 5.3.1.13 | QIH94_RS04625 | -
N-acetylmuramate 6-phosphate hydrolase | N-acetylmuramate 6-phosphate + H2O => N-Acetyl-D-glucosamine 6-phosphate + D-Lactate | cytosol | 4.2.1.126 | - | -
N-acetylglucosamine-6-phosphate deacetylase | N-Acetyl-D-glucosamine 6-phosphate + H2O => Acetate + D-Glucosamine 6-phosphate | cytosol | 3.5.1.25 | WP_014493421.1 | -
Glucosamine-6-phosphate deaminase | D-Glucosamine 6-phosphate + H2O => D-Fructose 6-phosphate + Ammonium | cytosol | 3.5.99.6 | WP_014493422.1 or WP_014493522.1 | -
Mannose-6-phosphate isomerase | D-Mannose 6-phosphate <=> D-Fructose 6-phosphate | cytosol | 5.3.1.8 | WP_014493203.1 or WP_014493281.1 | -
Sorbitol-6-phosphate dehydrogenase | NAD+ + D-Sorbitol 6-phosphate <=> D-Fructose 6-phosphate + H+ + NADH | cytosol | 1.1.1.140 | WP_014498407.1 | -
Alcohol dehydrogenase (methanol) | Methanol + NAD+ <=> Formaldehyde + H+ + NADH | cytosol | 1.1.1.244 | WP_014491374.1 or WP_039149846.1 | -
Alcohol dehydrogenase (glycerol) | D-Glyceraldehyde + H+ + NADH <=> Glycerol + NAD+ | cytosol | 1.1.1.72 | WP_014491195.1 or WP_014493570.1 or QIH94_RS12680 | -
Glycerol kinase | ATP + Glycerol => ADP + Glycerol 3-phosphate + H+ | cytosol | 2.7.1.30 | WP_014498257.1 | -
Alcohol dehydrogenase (butanol) | NAD+ + Butanol <=> Butanal + H+ + NADH | cytosol | 1.1.1, 1.1.1.- | WP_014491195.1 or WP_039149846.1 | -
Aldehyde dehydrogenase (butanal, NAD) | Butanal + H2O + NAD+ => Butyrate (n-C4:0) + 2 H+ + NADH | cytosol | - | QIH94_RS04875 or WP_014495959.1 | -
Acetyl-CoA:butyrate-CoA transferase | Acetyl-CoA + Butyrate (n-C4:0) => Acetate + Butanoyl-CoA | cytosol | 2.8.3.8 | WP_014495237.1 and WP_014495238.1 | -
Aldehyde dehydrogenase (phenylacetaldehyde, NAD) | H2O + NAD+ + Phenylacetaldehyde <=> 2 H+ + NADH + Phenylacetic acid | cytosol | 1.2.1.5 | - | -
Phenylacetate-CoA ligase | ATP + CoA + Phenylacetic acid => AMP + Phenylacetyl-CoA + Diphosphate | cytosol | 6.2.1.30 | WP_014493861.1 or WP_014496924.1 | -
Ring 1,2-phenylacetyl-CoA epoxidase (NADPH) | H+ + NADPH + O2 + Phenylacetyl-CoA => H2O + NADP+ + Ring 1,2-epoxyphenylacetyl-CoA | cytosol | - | - | -
Ring 1,2-epoxyphenylacetyl-CoA isomerase (oxepin-CoA forming) | Ring 1,2-epoxyphenylacetyl-CoA <=> 2-oxepin-2(3H)-ylideneacetyl-CoA | cytosol | - | WP_028169750.1 | -
Oxepin-CoA hydrolase/ 3-oxo-5,6-dehydrosuberyl-CoA semialdehyde dehydrogenase (NADP+) | 2-oxepin-2(3H)-ylideneacetyl-CoA + 2 H2O + NADP+ => 3-oxo-5,6-dehydrosuberyl-CoA + 2 H+ + NADPH | cytosol | - | WP_014492558.1 or QIH94_RS25910 | -
3-oxo-5,6-dehydrosuberyl-CoA thiolase | 3-oxo-5,6-dehydrosuberyl-CoA + CoA => 2,3-dehydroadipyl-CoA + Acetyl-CoA | cytosol | 2.3.1.223 | WP_014497454.1 and WP_028169750.1 | -
2,3-dehydroadipyl-CoA hydratase | 2,3-dehydroadipyl-CoA + H2O <=> (3S)-3-Hydroxyadipyl-CoA | cytosol | 4.2.1.17 | WP_014494275.1 or WP_014494815.1 or WP_014497453.1 | -
3-hydroxyadipyl-CoA dehydrogenase (NAD+) | (3S)-3-Hydroxyadipyl-CoA + NAD+ <=> H+ + NADH + 3-Oxoadipyl-CoA | cytosol | 1.1.1.35 | - | -
Acetyl-CoA:acetoacetyl-CoA transferase | Acetoacetate + Acetyl-CoA => Acetoacetyl-CoA + Acetate | cytosol | 2.8.3.8 | WP_014495237.1 and WP_014495238.1 | -
Acetyl-CoA:hexanoate-CoA transferase | Acetyl-CoA + Hexanoate (n-C6:0) => Acetate + Hexanoyl-CoA (n-C6:0CoA) | cytosol | 2.8.3.8 | WP_014495237.1 and WP_014495238.1 | -
Aldehyde dehydrogenase (propanal, NADP) | H2O + NADP+ + Propanal => 2 H+ + NADPH + Propionate (n-C3:0) | cytosol | - | WP_014495010.1 | -
Acetate-CoA ligase (ADP-forming) | ATP + CoA + Propionate (n-C3:0) => ADP + Phosphate + Propanoyl-CoA | cytosol | 6.2.1.13 | WP_014490739.1 | -
2-methylcitrate synthase | H2O + Oxaloacetate + Propanoyl-CoA => 2-Methylcitrate + CoA + H+ | cytosol | 2.3.3.5 | - | -
2-methylcitrate dehydratase | 2-Methylcitrate => Cis-2-Methylaconitate + H2O | cytosol | 4.2.1.79 | - | -
2-methylisocitrate dehydratase | Cis-2-Methylaconitate + H2O <=> Methylisocitrate | cytosol | 4.2.1.99 | WP_014490633.1 | -
Phosphate acetyltransferase | Phosphate + Propanoyl-CoA => CoA + Propanoyl phosphate | cytosol | 2.3.1.8 | - | -
Propionate kinase | ADP + Propanoyl phosphate <=> ATP + Propionate (n-C3:0) | cytosol | 2.7.2.15 | WP_014493528.1 or WP_014497355.1 or WP_028169510.1 | -
Alkaline phosphatase | Dihydroxyacetone phosphate + H2O => Dihydroxyacetone + Phosphate | cytosol | 3.1.3.2 | WP_014490692.1 | -
Allantoate amidohydrolase | Allantoate + 2 H+ + 2 H2O => CO2 + 2 Ammonium + (-)-Ureidoglycolate | cytosol | 3.5.3.9 | WP_028170521.1 | -
L-fucose isomerase | D Arabinose <=> D-Ribulose | cytosol | 5.3.1.3 | WP_028170382.1 | -
L-arabinose isomerase | L-Arabinose <=> L-Ribulose | cytosol | 5.3.1.4 | - | -
L-ribulokinase (L-ribulose) | ATP + L-Ribulose => ADP + H+ + L-Ribulose 5-phosphate | cytosol | 2.7.1.16 | - | -
L-ribulose-phosphate 4-epimerase | L-Ribulose 5-phosphate <=> D-Xylulose 5-phosphate | cytosol | 5.1.3.4 | WP_014495506.1 | -
3,5-cyclic-nucleotide phosphodiesterase | H2O + Cyclic diguanosine monophosphate => H+ + 5-Phosphoguanylyl(3->5)guanosine | cytosol | - | QIH94_RS37730 or QIH94_RS00060 or WP_014491868.1 or WP_014493972.1 or WP_014497543.1 or WP_028169573.1 | -
Cytidine hydrolase | Cytidine + H2O => Cytosine + D-Ribose | cytosol | 3.2.2.8 | WP_014495101.1 | -
Ribokinase | ATP + D-Ribose => ADP + H+ + Alpha-D-Ribose 5-phosphate | cytosol | 2.7.1.15 | WP_014491366.1 or WP_014494078.1 or QIH94_RS31385 or WP_014496985.1 | -
Deoxyribokinase | ATP + Deoxyribose => 2-Deoxy-D-ribose 5-phosphate + ADP + H+ | cytosol | 2.7.1.15 | WP_014494078.1 | -
Deoxyribose-phosphate aldolase | 2-Deoxy-D-ribose 5-phosphate => Acetaldehyde + Glyceraldehyde 3-phosphate | cytosol | 4.1.2.4 | WP_043900387.1 | -
Aldehyde dehydrogenase (acetaldehyde, NAD) | Acetaldehyde + H2O + NAD+ => Acetate + 2 H+ + NADH | cytosol | 1.2.1.5 | WP_014490945.1 or QIH94_RS04875 or WP_014493963.1 or WP_014495010.1 or WP_014495959.1 | -
Aldehyde dehydrogenase (acetaldehyde, NADP) | Acetaldehyde + H2O + NADP+ => Acetate + 2 H+ + NADPH | cytosol | 1.2.1.5 | WP_014495010.1 | -
D(-)-tartrate dehydratase | D-tartrate => H2O + Oxaloacetate | cytosol | 4.2.1.81 | WP_014494037.1 or WP_014497391.1 | -
Glycerol-2-phosphate phosphatase | Glycerol 2-phosphate + H2O => Glycerol + Phosphate | cytosol | 3.1.3.19 | WP_014498151.1 | -
Galactarate dehydratase | D-Galactarate => 5-Dehydro-4-deoxy-D-glucarate + H2O | cytosol | 4.2.1.42 | WP_014493962.1 | -
5-dehydro-4-deoxyglucarate aldolase | 5-Dehydro-4-deoxy-D-glucarate => 2-Hydroxy-3-oxopropanoate + Pyruvate | cytosol | 4.1.2.20 | WP_014494151.1 or WP_014496844.1 | -
Hydroxypyruvate isomerase | Hydroxypyruvate <=> 2-Hydroxy-3-oxopropanoate | cytosol | 5.3.1.22 | WP_014496649.1 | -
Tartronate semialdehyde reductase | 2-Hydroxy-3-oxopropanoate + H+ + NADH <=> (R)-Glycerate + NAD+ | cytosol | 1.1.1.60 | WP_014491653.1 or WP_014495577.1 or WP_014495822.1 or WP_014496648.1 | -
Galactonate dehydratase | D-Galactonate => 2-Dehydro-3-deoxy-D-galactonate + H2O | cytosol | 4.2.1.6 | WP_014492247.1 or WP_014494606.1 | -
2-dehydro-3-deoxygalactonokinase | 2-Dehydro-3-deoxy-D-galactonate + ATP => 2-Dehydro-3-deoxy-D-galactonate 6-phosphate + ADP + H+ | cytosol | 2.7.1.58 | WP_014492246.1 | -
Galactokinase | ATP + D-Galactose <=> ADP + Alpha-D-Galactose 1-phosphate + H+ | cytosol | 2.7.1.6 | - | -
UDPglucose--hexose-1-phosphate uridylyltransferase | Alpha-D-Galactose 1-phosphate + UDPglucose <=> D-Glucose 1-phosphate + UDPgalactose | cytosol | 2.7.7.12 | - | -
Phosphoglucomutase | D-Glucose 1-phosphate <=> D-Glucose 6-phosphate | cytosol | 5.4.2.5 | WP_014492142.1 or WP_014492698.1 or WP_014497448.1 or WP_014497491.1 | -
Alpha,alpha-trehalose-phosphate synthase (UDP-forming) | D-Glucose 6-phosphate + UDPglucose => H+ + Alpha,alpha'-Trehalose 6-phosphate + UDP | cytosol | 2.4.1.15 | QIH94_RS43080 | -
Trehalose-6-phosphate hydrolase | H2O + Alpha,alpha'-Trehalose 6-phosphate => D-Glucose 6-phosphate + D-Glucose | cytosol | 3.2.1.93 | WP_014491091.1 | -
Xylose isomerase | D-Glucose <=> D-Fructose | cytosol | 5.3.1.5 | WP_014491325.1 | -
Hexokinase (D-fructose:ATP) | ATP + D-Fructose => ADP + D-Fructose 6-phosphate + H+ | cytosol | 2.7.1.4 | WP_014496584.1 | -
Trehalose-phosphatase | H2O + Alpha,alpha'-Trehalose 6-phosphate => Phosphate + Trehalose | cytosol | 3.1.3.12 | WP_014490490.1 or WP_028169510.1 or QIH94_RS43080 | -
Maltose trehalose isomerase | Trehalose <=> Maltose | cytosol | 5.4.99.16 | WP_014491092.1 or WP_014492786.1 | -
Amylomaltase (maltotriose) | Maltose + Maltotriose => D-Glucose + Maltotetraose | cytosol | 2.4.1.25 | WP_014492788.1 | -
Amylomaltase (maltotetraose) | Maltose + Maltotetraose => D-Glucose + Maltopentaose | cytosol | 2.4.1.25 | WP_014492788.1 | -
Amylomaltase (maltopentaose) | Maltose + Maltopentaose => D-Glucose + Maltohexaose | cytosol | 2.4.1.25 | WP_014492788.1 | -
Amylomaltase (maltohexaose) | Maltose + Maltohexaose => D-Glucose + Maltoheptaose | cytosol | 2.4.1.25 | WP_014492788.1 | -
Maltodextrin glucosidase (maltoheptaose) | H2O + Maltoheptaose => D-Glucose + Maltohexaose | cytosol | 3.2.1.20 | WP_014491091.1 | -
Maltodextrin glucosidase (maltohexaose) | H2O + Maltohexaose => D-Glucose + Maltopentaose | cytosol | 3.2.1.20 | WP_014491091.1 | -
Maltodextrin glucosidase (maltopentaose) | H2O + Maltopentaose => D-Glucose + Maltotetraose | cytosol | 3.2.1.74 | WP_014491091.1 | -
Maltodextrin glucosidase (maltotetraose) | H2O + Maltotetraose => D-Glucose + Maltotriose | cytosol | - | WP_014491091.1 | -
Maltodextrin glucosidase (maltotriose) | H2O + Maltotriose => D-Glucose + Maltose | cytosol | 3.2.1.20 | WP_014491091.1 | -
Maltooligosyltrehalose synthase (maltotetraose) | Maltotetraose => Maltosyltrehalose | cytosol | - | WP_014492782.1 | -
Maltooligosyltrehalose trehalohydrolase (maltosyltrehalose) | H2O + Maltosyltrehalose => Maltose + Trehalose | cytosol | - | WP_028170632.1 | -
Maltooligosyltrehalose synthase (maltopentaose) | Maltopentaose => Maltotriosyltrehalose | cytosol | - | WP_014492782.1 | -
Maltooligosyltrehalose trehalohydrolase (maltotriosyltrehalose) | H2O + Maltotriosyltrehalose => Maltotriose + Trehalose | cytosol | - | WP_028170632.1 | -
Maltooligosyltrehalose synthase (maltohexaose) | Maltohexaose => Maltotetraosyltrehalose | cytosol | - | WP_014492782.1 | -
Maltooligosyltrehalose trehalohydrolase (maltotetraosyltrehalose) | H2O + Maltotetraosyltrehalose => Maltotetraose + Trehalose | cytosol | - | WP_028170632.1 | -
Maltooligosyltrehalose synthase (maltoheptaose) | Maltoheptaose => Maltopentaosyltrehalose | cytosol | - | WP_014492782.1 | -
Maltooligosyltrehalose trehalohydrolase (maltopentaosyltrehalose) | H2O + Maltopentaosyltrehalose => Maltopentaose + Trehalose | cytosol | - | WP_028170632.1 | -
UDPglucose 4-epimerase | UDPglucose <=> UDPgalactose | cytosol | 5.1.3.2 | WP_014491870.1 or WP_014493822.1 or WP_014493847.1 or WP_014493902.1 or WP_014496400.1 or WP_028170554.1 | -
Aldose-1-epimerase | Beta D-Galactose => D-Galactose | periplasm | 5.1.3.3 | WP_028170228.1 | -
Glucarate dehydratase | D-Glucarate => 5-Dehydro-4-deoxy-D-glucarate + H2O | cytosol | 4.2.1.40 | WP_014493964.1 | -
Glucuronate isomerase (D-glucuronate) | D-Glucuronate <=> D-Fructuronate | cytosol | 5.3.1.12 | - | -
Mannonate oxidoreductase | D-Mannonate + NAD+ <=> D-Fructuronate + H+ + NADH | cytosol | 1.1.1.57 | WP_014492700.1 | -
Hexokinase (D-mannose:ATP) | ATP + D-Mannose => ADP + H+ + D-Mannose 6-phosphate | cytosol | 2.7.1.7 | - | -
Phosphomannomutase | D-Mannose 1-phosphate <=> D-Mannose 6-phosphate | cytosol | 5.4.2.8 | WP_014491362.1 or WP_028147253.1 | -
Hydroxypyruvate reductase (NADH) | H+ + Hydroxypyruvate + NADH => (R)-Glycerate + NAD+ | cytosol | 1.1.1.81 | WP_014490299.1 or WP_014490950.1 or WP_014492060.1 or WP_014492846.1 or WP_014492867.1 or WP_014494488.1 or WP_014495207.1 or WP_080593927.1 | -
Hydroxypyruvate reductase (NADPH) | H+ + Hydroxypyruvate + NADPH => (R)-Glycerate + NADP+ | cytosol | 1.1.1.81 | WP_014490299.1 or WP_014492846.1 or WP_014494488.1 or WP_080593927.1 | -
L-idonate 5-dehydrogenase | 5-Dehydro-D-gluconate + H+ + NADH <=> L-Idonate + NAD+ | cytosol | 1.1.1.366 | WP_014494604.1 | -
L-indonate 5-dehydrogenase (NADP) | 5-Dehydro-D-gluconate + H+ + NADPH => L-Idonate + NADP+ | cytosol | 1.1.1.264 | WP_014494604.1 | -
Ketoinositol reductase | Myo-Inositol + NADP+ <=> H+ + NADPH + 2-Inosose | cytosol | - | WP_014493126.1 or WP_014496440.1 | -
Lactaldehyde dehydrogenase | H2O + L-Lactaldehyde + NAD+ => 2 H+ + L-Lactate + NADH | cytosol | 1.2.1.22 | QIH94_RS04875 or QIH94_RS12680 or WP_014495010.1 or WP_014495959.1 | -
Lacaldehyde reductase (S-propane-1,2-diol forming) | H+ + L-Lactaldehyde + NADH <=> (S)-Propane-1,2-diol + NAD+ | cytosol | 1.1.1.77 | WP_039149846.1 | -
Malate decarboxylating oxidoreductase (decarboxylating) | D-Malate + NAD+ => CO2 + NADH + Pyruvate | cytosol | 1.1.1.83 | QIH94_RS10365 or WP_014496906.1 | -
Methylmalonyl-CoA mutase | Succinyl-CoA => (R)-Methylmalonyl-CoA | cytosol | 5.4.99.2 | WP_014496764.1 and WP_014496767.1 | -
Methylmalonyl-CoA epimerase | (R)-Methylmalonyl-CoA <=> (S)-Methylmalonyl-CoA | cytosol | 5.1.99.1 | WP_014490498.1 or mce | -
Methylmalonyl-CoA decarboxylase | H+ + (S)-Methylmalonyl-CoA => CO2 + Propanoyl-CoA | cytosol | 4.1.1.9 | - | -
D-mannonate hydrolyase | D-Mannonate => 2-Dehydro-3-deoxy-D-gluconate + H2O | cytosol | 4.2.1.8 | WP_014492706.1 | -
2-dehydro-3-deoxygluconokinase | 2-Dehydro-3-deoxy-D-gluconate + ATP => 2-Dehydro-3-deoxy-D-gluconate 6-phosphate + ADP + H+ | cytosol | 2.7.1.45 | WP_014495980.1 | -
Phosphoglycolate phosphatase | 2-Phosphoglycolate + H2O => Glycolate + Phosphate | cytosol | 3.1.3.18 | WP_014492698.1 or WP_014495102.1 or WP_014496192.1 or WP_028169894.1 or WP_039229617.1 | -
Sucrose hydrolyzing enzyme | H2O + Sucrose => D-Fructose + D-Glucose | cytosol | 3.2.1.48 | WP_014491091.1 | -
Taurine dioxygenase | 2-Oxoglutarate + O2 + Taurine => Aminoacetaldehyde + CO2 + H+ + Sulfite + Succinate | cytosol | 1.14.11.17 | WP_014491129.1 | -
Uridine hydrolase | H2O + Uridine => D-Ribose + Uracil | cytosol | 3.2.2.3 | WP_014495101.1 | -
Xylose isomerase | D-Xylose <=> D-Xylulose | cytosol | 5.3.1.5 | WP_014491325.1 | -
Xylulokinase | ATP + D-Xylulose => ADP + H+ + D-Xylulose 5-phosphate | cytosol | 2.7.1.17 | WP_014491324.1 or WP_014496493.1 | -
Formyl-CoA Transferase | Formyl-CoA + Oxalate <=> Formate + Oxalyl-CoA | cytosol | 2.8.3.16 | frc | -
Oxalyl-CoA decarboxylase | H+ + Oxalyl-CoA => CO2 + Formyl-CoA | cytosol | 4.1.1.8 | WP_014496659.1 | -
Gamma-glutamyl-gamma aminobutyric acid dehydrogenase | Gamma-glutamyl-gamma-butyraldehyde + H2O + NADP+ <=> Gamma-glutamyl-gamma aminobutyric acid + 2 H+ + NADPH | cytosol | 1.2.1.- | WP_014490945.1 | -
Gamma-glutamyl-gamma-aminobutyric acid hydrolase | Gamma-glutamyl-gamma aminobutyric acid + H2O => 4-Aminobutanoate + L-Glutamate | cytosol | 3.5.1.94 | QIH94_RS35700 or WP_028170225.1 | -
Gamma glutamyl putrescine synthase | ATP + L-Glutamate + Putrescine => ADP + Gamma-glutamyl-putrescine + H+ + Phosphate | cytosol | 6.3.1.11 | - | -
Gamma glutamyl putrescine oxidase | Gamma-glutamyl-putrescine + H2O + O2 => Gamma-glutamyl-gamma-butyraldehyde + Hydrogen peroxide + Ammonium | cytosol | - | WP_028170623.1 | -

Subsystem: Alternate Carbon Metabolism